Organism: Homo sapiens
Category: Metabolic

Description
A triglyceride (TG, triacylglycerol, TAG, or triacylglyceride) is an ester derived from glycerol and three fatty acids. Triglycerides are the main constituents of body fat in humans and other animals, as well as vegetable fat. They are also present in the blood to enable the bidirectional transference of adipose fat and blood glucose from the liver, and are a major component of human skin oils. (Wikipedia) De novo biosynthesis of triglycerides is also known as the phosphatidic acid pathway, and it is mainly associated with the liver and adipose tissue. All membrane-localized enzymes are coloured dark green in the image. First, dihydroxyacetone phosphate (or glycerone phosphate) from glycolysis is used by the cytosolic enzyme glycerol-3-phosphate dehydrogenase [NAD(+)] to synthesize sn-glycerol 3-phosphate. Second, the mitochondrial outer membrane enzyme glycerol-3-phosphate acyltransferase esterifies an acyl-group to the sn-1 position of sn-glycerol 3-phosphate to form 1-acyl-sn-glycerol 3-phosphate (lysophosphatidic acid or LPA). The next three steps are localized to the endoplasmic reticulum membrane. The enzyme 1-acyl-sn-glycerol-3-phosphate acyltransferase converts LPA into phosphatidic acid (1,2-diacyl-sn-glycerol 3-phosphate) by esterifying an acyl-group to the sn-2 position of the glycerol backbone. Next, magnesium-dependent phosphatidate phosphatase catalyzes the conversion of phosphatidic acid into diacylglycerol. Last, the enzyme diacylglycerol O-acyltransferase synthesizes triacylglycerol from diacylglycerol and a fatty acyl-CoA.

Steps
1. NADH + Dihydroxyacetone phosphate + Hydrogen Ion => NAD + Glycerol 3-phosphate; enzyme: Glycerol-3-phosphate dehydrogenase [NAD(+)], cytoplasmic (GPD1)
2. Isoeicosanoyl-CoA + Glycerol 3-phosphate => Coenzyme A + LPA(i-20:0/0:0); enzyme: Glycerol-3-phosphate acyltransferase 1, mitochondrial (GPAM)
3. Anteisopentadecanoyl-CoA + LPA(i-20:0/0:0) => Coenzyme A + PA(i-20:0/a-15:0); enzyme: 1-acyl-sn-glycerol-3-phosphate acyltransferase alpha (AGPAT1)
4. Water + PA(i-20:0/a-15:0) => DG(i-20:0/a-15:0/0:0) + Phosphate; enzyme: Phosphatidate phosphatase LPIN1 (LPIN1)
5. Eicosanoyl-CoA + DG(i-20:0/a-15:0/0:0) => Coenzyme A + TG(i-20:0/a-15:0/20:0); enzyme: Diacylglycerol O-acyltransferase 1 (DGAT1)

Linked pathways
Glycolysis via Dihydroxyacetone phosphate

Proteins
Glycerol-3-phosphate acyltransferase 1, mitochondrial (GPAM, Q9HCL2); Glycerol-3-phosphate dehydrogenase [NAD(+)], cytoplasmic (GPD1, P21695); 1-acyl-sn-glycerol-3-phosphate acyltransferase alpha (AGPAT1, Q99943); Diacylglycerol O-acyltransferase 1 (DGAT1, O75907); Phosphatidate phosphatase LPIN1 (LPIN1, Q14693)

Metabolites
Anteisopentadecanoyl-CoA; Coenzyme A; DG(i-20:0/a-15:0/0:0); Dihydroxyacetone phosphate; Eicosanoyl-CoA; Glycerol 3-phosphate; Hydrogen Ion; Isoeicosanoyl-CoA; LPA(i-20:0/0:0); NAD; NADH; PA(i-20:0/a-15:0); Phosphate; TG(i-20:0/a-15:0/20:0); Water

References
PMID 18238778, PMID 21873652, PMID 16214399, PMID 8944226, PMID 24549054, PMID 7772607, PMID 14702039, PMID 17974005

Pathway: De Novo Triacylglycerol Biosynthesis TG(i-20:0/a-15:0/20:0) (SMP0040252, PW041156)